One subsystem of B_producta (DriesClose/Validation-PaRMMoSaHN), a genome-scale metabolic model of an organism or community that the file does not name: 43 reactions and 7 genes.

1. Succinyl-CoA:acetyl-CoA C-acyltransferase, EC 2.3.1.9, 2.3.1.16
   CoA + 3-Oxoadipyl-CoA => Acetyl-CoA + Succinyl-CoA  (cytosol)
   Genes: OCPOBL_18985
   KEGG R00829; MetaNetX MNXR94967

2. (S)-3-Hydroxybutanoyl-CoA:NAD+ oxidoreductase, EC 1.1.1.35
   NAD + (S)-3-Hydroxybutyryl-CoA <=> H+ + NADH + Acetoacetyl-CoA  (cytosol)
   Genes: OCPOBL_18975
   KEGG R01975; MetaNetX MNXR100541

3. Phenylacetate:CoA ligase, EC 6.2.1.30, 6.2.1.21
   ATP + CoA + PACT => PPi + 2 H+ + AMP + Phenylacetyl-CoA  (cytosol)
   Genes: OCPOBL_03290 or OCPOBL_24035
   KEGG R02539; MetaNetX MNXR102315

4. 3-Hydroxypropionyl-CoA hydro-lyase, EC 4.2.1.116
   3-Hydroxypropanoyl-CoA <=> H2O + Acrylyl-CoA  (cytosol)
   Genes: OCPOBL_18980
   KEGG R03045; MetaNetX MNXR100691

5. 3-Hydroxyisopentyl-CoA hydro-lyase, EC 4.2.1.17
   3-Hydroxyisovaleryl-CoA <=> H2O + H+ + Dimethylacryloyl-CoA  (cytosol)
   Genes: OCPOBL_18980
   KEGG R04137; MetaNetX MNXR97882

6. (S)-3-Hydroxydodecanoyl-CoA hydro-lyase, EC 4.2.1.74
   (S)-3-Hydroxydodecanoyl-CoA <=> H2O + (2E)-Dodecenoyl-CoA  (cytosol)
   Genes: OCPOBL_18980
   KEGG R04170; MetaNetX MNXR97890

7. (2S,3S)-3-Hydroxy-2-methylbutanoyl-CoA hydro-liase, EC 4.2.1.17
   2-methyl-3-hydroxy-butyryl-CoA <=> H2O + Tiglyl-CoA  (cytosol)
   Genes: OCPOBL_18980
   KEGG R04204; MetaNetX MNXR97894

8. Enoyl-CoA-hydratase-1, EC 4.2.1.17
   H2O + H+ + Tiglyl-CoA <=> 3-Hydroxy-2-methyl-butyryl-CoA  (cytosol)
   Genes: OCPOBL_18980

9. (S)-3-Hydroxyisobutyryl-CoA hydro-lyase, EC 4.2.1.17
   H2O + Methacrylyl-CoA <=> (S)-3-Hydroxyisobutyryl-CoA  (cytosol)
   Genes: OCPOBL_18980
   MetaNetX MNXR97885

10. (S)-3-Hydroxyhexadecanoyl-CoA:NAD+ oxidoreductase, EC 1.1.1.35
   NAD + (S)-3-Hydroxyhexadecanoyl-CoA <=> H+ + NADH + 3-Oxopalmitoyl-CoA  (cytosol)
   Genes: OCPOBL_18975
   KEGG R04737; MetaNetX MNXR100548

11. (S)-3-Hydroxyhexadecanoyl-CoA hydro-lyase, EC 4.2.1.74
   (S)-3-Hydroxyhexadecanoyl-CoA <=> H2O + (2E)-Hexadecenoyl-CoA  (cytosol)
   Genes: OCPOBL_18980
   KEGG R04738; MetaNetX MNXR97892

12. (S)-3-Hydroxydodecanoyl-CoA:NAD+ oxidoreductase, EC 1.1.1.35
   NAD + (S)-3-Hydroxydodecanoyl-CoA <=> H+ + NADH + 3-Oxododecanoyl-CoA  (cytosol)
   Genes: OCPOBL_18975
   KEGG R04741; MetaNetX MNXR100546

13. (S)-Hydroxydecanoyl-CoA:NAD+ oxidoreductase, EC 1.1.1.35
   NAD + (S)-Hydroxydecanoyl-CoA <=> H+ + NADH + 3-Oxodecanoyl-CoA  (cytosol)
   Genes: OCPOBL_18975
   KEGG R04743; MetaNetX MNXR100545

14. (S)-Hydroxydecanoyl-CoA hydro-lyase, EC 4.2.1.74
   (S)-Hydroxydecanoyl-CoA <=> H2O + (2E)-Decenoyl-CoA  (cytosol)
   Genes: OCPOBL_18980
   KEGG R04744; MetaNetX MNXR97889

15. (S)-Hydroxyoctanoyl-CoA:NAD+ oxidoreductase, EC 1.1.1.35
   NAD + (S)-Hydroxyoctanoyl-CoA <=> H+ + NADH + 3-Oxooctanoyl-CoA  (cytosol)
   Genes: OCPOBL_18975
   KEGG R04745; MetaNetX MNXR100544

16. (S)-Hydroxyoctanoyl-CoA hydro-lyase, EC 4.2.1.74
   (S)-Hydroxyoctanoyl-CoA <=> H2O + (2E)-Octenoyl-CoA  (cytosol)
   Genes: OCPOBL_18980
   KEGG R04746; MetaNetX MNXR97888

17. (S)-Hydroxyhexanoyl-CoA:NAD+ oxidoreductase, EC 1.1.1.35
   NAD + (S)-Hydroxyhexanoyl-CoA <=> H+ + NADH + 3-Oxohexanoyl-CoA  (cytosol)
   Genes: OCPOBL_18975
   KEGG R04748; MetaNetX MNXR100543

18. (S)-Hydroxyhexanoyl-CoA hydro-lyase, EC 4.2.1.74
   (S)-Hydroxyhexanoyl-CoA <=> H2O + (2E)-Hexenoyl-CoA  (cytosol)
   Genes: OCPOBL_18980
   KEGG R04749; MetaNetX MNXR97886

19. 3alpha,7alpha,24-trihydroxy-5beta-cholestanoyl-CoA:NAD+ oxidoreductase, EC 1.1.1.35
   NAD + 3alpha,7alpha,24-Trihydroxy-5beta-cholestanoyl-CoA <=> H+ + NADH + 3alpha,7alpha-Dihydroxy-5beta-24-oxocholestanoyl-CoA  (cytosol)
   Genes: OCPOBL_18975
   KEGG R04810; MetaNetX MNXR109134

20. 3alpha,7alpha,12alpha,24-tetrahydroxy-5beta-cholestanoyl-CoA:NAD+ oxidoreductase, EC 1.1.1.35
   NAD + 3alpha,7alpha,12alpha,24-Tetrahydroxy-5beta-cholestanoyl-CoA <=> H+ + NADH + 3alpha,7alpha,12alpha-Trihydroxy-5beta-24-oxocholestanoyl-CoA  (cytosol)
   Genes: OCPOBL_18975
   KEGG R04812; MetaNetX MNXR109136

21. 3alpha,7alpha,12alpha,24-tetrahydroxy-5beta-cholestanoyl-CoA:NAD+ oxidoreductase, EC 1.1.1.35
   NAD + (24R,25R)-3alpha,7alpha,12alpha,24-Tetrahydroxy-5beta-cholestan-26- oyl-CoA <=> H+ + NADH + 3alpha,7alpha,12alpha-Trihydroxy-5beta-24-oxocholestanoyl-CoA  (cytosol)
   Genes: OCPOBL_18975

22. (3S)-3-Hydroxyacyl-CoA:NAD+ oxidoreductase, EC 1.1.1.35
   NAD + (Hydroxymethylphenyl)succinyl-CoA <=> H+ + NADH + Benzoylsuccinyl-CoA  (cytosol)
   Genes: OCPOBL_18975
   KEGG R05575; MetaNetX MNXR109693

23. cis-2-Methyl-5-isopropylhexa-2,5-dienoyl-CoA hydro-lyase, EC 4.2.1.17
   H2O + cis-2-Methyl-5-isopropylhexa-2,5-dienoyl-CoA <=> 3-Hydroxy-2,6-dimethyl-5-methylene-heptanoyl-CoA  (cytosol)
   Genes: OCPOBL_18980
   KEGG R06411; MetaNetX MNXR110228

24. trans-2-Methyl-5-isopropylhexa-2,5-dienoyl-CoA hydro-lyase, EC 4.2.1.17
   H2O + trans-2-Methyl-5-isopropylhexa-2,5-dienoyl-CoA <=> 3-Hydroxy-2,6-dimethyl-5-methylene-heptanoyl-CoA  (cytosol)
   Genes: OCPOBL_18980
   KEGG R06412; MetaNetX MNXR110229

25. (S)-3-hydroxyacyl-CoA:NAD+ oxidoreductase, EC 1.1.1.35
   H+ + NADH + 3-Oxoadipyl-CoA => NAD + (3S)-3-Hydroxyadipyl-CoA  (cytosol)
   Genes: OCPOBL_18975
   KEGG R06941; MetaNetX MNXR100555

26. (3S)-3-hydroxyacyl-CoA hydro-lyase, EC 4.2.1.17
   H2O + 5-Carboxy-2-pentenoyl-CoA <=> H+ + (3S)-3-Hydroxyadipyl-CoA  (cytosol)
   Genes: OCPOBL_18980
   MetaNetX MNXR110666

27. (3S)-3-Hydroxyacyl-CoA:NAD+ oxidoreductase, EC 1.1.1.35
   NAD + (S)-3-Hydroxyacyl-CoA <=> H+ + NADH + 3-Oxoacyl-CoA  (cytosol)
   Genes: OCPOBL_18975
   KEGG R01778; MetaNetX MNXR100551

28. (3S)-3-Hydroxyacyl-CoA hydro-lyase, EC 4.2.1.74
   (S)-3-Hydroxyacyl-CoA <=> H2O + trans-2-Enoyl-CoA  (cytosol)
   Genes: OCPOBL_18980
   KEGG R02685; MetaNetX MNXR107667

29. (3R)-3-Hydroxyacyl-CoA hydro-lyase, EC 4.2.1.17
   (R)-3-Hydroxyacyl-CoA <=> H2O + cis-2,3-Dehydroacyl-CoA  (cytosol)
   Genes: OCPOBL_18980
   KEGG R03224; MetaNetX MNXR108030

30. (S)-3-Hydroxytetradecanoyl-CoA:NAD+ oxidoreductase, EC 1.1.1.35
   H+ + NADH + 3-Oxotetradecanoyl-CoA => NAD + (S)-3-Hydroxytetradecanoyl-CoA  (cytosol)
   Genes: OCPOBL_18975
   KEGG R04739; MetaNetX MNXR100547

31. (S)-3-Hydroxytetradecanoyl-CoA hydro-lyase, EC 4.2.1.74
   (S)-3-Hydroxytetradecanoyl-CoA <=> H2O + (2E)-Tetradecenoyl-CoA  (cytosol)
   Genes: OCPOBL_18980
   KEGG R04740; MetaNetX MNXR97891

32. rxn07679, EC 4.2.1.74
   3-Hydroxy-OPC8-CoA <=> H2O + trans-2-Enoyl-OPC8-CoA  (cytosol)
   Genes: OCPOBL_18980
   KEGG R07889; MetaNetX MNXR111472

33. rxn07680, EC 1.1.1.35
   NAD + 3-Hydroxy-OPC8-CoA <=> H+ + NADH + 3-Oxo-OPC8-CoA  (cytosol)
   Genes: OCPOBL_18975
   KEGG R07890; MetaNetX MNXR111473

34. rxn07683, EC 4.2.1.74
   3-Hydroxy-OPC6-CoA <=> H2O + trans-2-Enoyl-OPC6-CoA  (cytosol)
   Genes: OCPOBL_18980
   KEGG R07893; MetaNetX MNXR111476

35. rxn07684, EC 1.1.1.35
   NAD + 3-Hydroxy-OPC6-CoA <=> H+ + NADH + 3-Oxo-OPC6-CoA  (cytosol)
   Genes: OCPOBL_18975
   KEGG R07894; MetaNetX MNXR111477

36. rxn07687, EC 4.2.1.74
   3-Hydroxy-OPC4-CoA <=> H2O + trans-2-Enoyl-OPC4-CoA  (cytosol)
   Genes: OCPOBL_18980
   KEGG R07897; MetaNetX MNXR111480

37. rxn07688, EC 1.1.1.35
   NAD + 3-Hydroxy-OPC4-CoA <=> H+ + NADH + 3-Oxo-OPC4-CoA  (cytosol)
   Genes: OCPOBL_18975
   KEGG R07898; MetaNetX MNXR111481

38. 3-hydroxy-5-methylhex-4-enoyl-CoA hydro-lyase, EC 4.2.1.17
   H2O + (2E)-5-Methylhexa-2,4-dienoyl-CoA <=> 3-Hydroxy-5-methylhex-4-enoyl-CoA  (cytosol)
   Genes: OCPOBL_18980
   KEGG R08093; MetaNetX MNXR111672

39. 3-hydroxy-5-methylhex-4-enoyl-CoA:NAD+ oxidoreductase, EC 1.1.1.35
   NAD + 3-Hydroxy-5-methylhex-4-enoyl-CoA <=> H+ + NADH + 5-Methyl-3-oxo-4-hexenoyl-CoA  (cytosol)
   Genes: OCPOBL_18975
   KEGG R08094; MetaNetX MNXR111673

40. 3-hydroxyacyl-CoA dehydratase (3-hydroxyoctadecanoyl-CoA), EC 4.2.1.17
   (S)-3-Hydroxyoctadecanoyl-CoA <=> H2O + (2E)-Octadecenoyl-CoA  (cytosol)
   Genes: OCPOBL_18980

41. 3-hydroxyacyl-CoA dehydrogenase (3-oxooctadecanoyl-CoA), EC 1.1.1.35
   NAD + (S)-3-Hydroxyoctadecanoyl-CoA => H+ + NADH + 3-Oxostearoyl-CoA  (cytosol)
   Genes: OCPOBL_18975

42. Enoyl-CoA hydratase, EC 4.2.1.17
   H2O + H+ + Methacrylyl-CoA <=> 3-Hydroxyisobutyryl-CoA  (cytosol)
   Genes: OCPOBL_18980

43. 3-Hydroxy-2-methylpropanoate:NAD+ oxidoreductase, EC 1.1.1.35
   NAD + (2R)-3-hydroxy-2-methylpropanoate <=> H+ + NADH + (2S)-2-methyl-3-oxopropanoate  (cytosol)
   Genes: OCPOBL_06065 or OCPOBL_13295 or OCPOBL_18975

Subsystem: phenylacetate degradation I (aerobic)